# Cardiolipin Biosynthesis CL(18:0/22:5(4Z,7Z,10Z,13Z,16Z)/18:2(9Z,12Z)/22:5(7Z,10Z,13Z,16Z,19Z)) (SMP0093773, PW094794)

Organism: Rattus norvegicus
Category: Metabolic

## Summary
Cardiolipin (CL) is an important component of the inner mitochondrial membrane where it constitutes about 20% of the total lipid composition. It is essential for the optimal function of numerous enzymes that are involved in mitochondrial energy metabolism (Wikipedia). Cardiolipin biosynthesis occurs mainly in the mitochondria, but there also exists an alternative synthesis route for CDP-diacylglycerol that takes place in the endoplasmic reticulum. This second route may supplement this pathway. All membrane-localized enzymes are coloured dark green in the image. First, dihydroxyacetone phosphate (or glycerone phosphate) from glycolysis is used by the cytosolic enzyme glycerol-3-phosphate dehydrogenase [NAD(+)] to synthesize sn-glycerol 3-phosphate. Second, the mitochondrial outer membrane enzyme glycerol-3-phosphate acyltransferase esterifies an acyl-group to the sn-1 position of sn-glycerol 3-phosphate to form 1-acyl-sn-glycerol 3-phosphate (lysophosphatidic acid or LPA). Third, the enzyme 1-acyl-sn-glycerol-3-phosphate acyltransferase converts LPA into phosphatidic acid (PA or 1,2-diacyl-sn-glycerol 3-phosphate) by esterifying an acyl-group to the sn-2 position of the glycerol backbone. PA is then transferred to the inner mitochondrial membrane to continue cardiolipin synthesis. Fourth, magnesium-dependent phosphatidate cytidylyltransferase catalyzes the conversion of PA into CDP-diacylglycerol. Fifth, CDP-diacylglycerol--glycerol-3-phosphate 3-phosphatidyltransferase synthesizes phosphatidylglycerophosphate (PGP). Sixth, phosphatidylglycerophosphatase and protein-tyrosine phosphatase dephosphorylates PGP to form phosphatidylglycerol (PG). Last, cardiolipin synthase catalyzes the synthesis of cardiolipin by transferring a phosphatidyl group from a second CDP-diacylglycerol to PG. It requires a divalent metal cation cofactor.

## Reactions
1. NADH + Dihydroxyacetone phosphate + Hydrogen Ion => NAD + Glycerol 3-phosphate; catalysed by Glycerol-3-phosphate dehydrogenase [NAD(+)], cytoplasmic (Gpd1l)
2. Stearoyl-CoA + Glycerol 3-phosphate => Coenzyme A + LPA(18:0/0:0); catalysed by Glycerol-3-phosphate acyltransferase 2, mitochondrial (Gpat2)
3. Osbondoyl-CoA + LPA(18:0/0:0) => Coenzyme A + PA(18:0/22:5(4Z,7Z,10Z,13Z,16Z)); catalysed by 1-acylglycerol-3-phosphate O-acyltransferase 1
4. Transport: PA(18:0/22:5(4Z,7Z,10Z,13Z,16Z)) [Mitochondrial Outer Membrane] => PA(18:0/22:5(4Z,7Z,10Z,13Z,16Z)) [Mitochondrial Inner Membrane]
5. Cytidine triphosphate + PA(18:0/22:5(4Z,7Z,10Z,13Z,16Z)) => CDP-DG(18:0/22:5(4Z,7Z,10Z,13Z,16Z)) + Pyrophosphate; catalysed by Phosphatidate cytidylyltransferase (Cds2); EC 2.7.7.41
6. CDP-DG(18:0/22:5(4Z,7Z,10Z,13Z,16Z)) + Glycerol 3-phosphate => Cytidine monophosphate + PGP(18:0/22:5(4Z,7Z,10Z,13Z,16Z)); catalysed by CDP-diacylglycerol--glycerol-3-phosphate 3-phosphatidyltransferase (Pgs1); EC 2.7.8.5
7. Water + PGP(18:0/22:5(4Z,7Z,10Z,13Z,16Z)) => PG(18:0/22:5(4Z,7Z,10Z,13Z,16Z)) + Phosphate; catalysed by Phosphatidylglycerophosphatase and protein-tyrosine phosphatase 1 (Ptpmt1)
8. PG(18:0/22:5(4Z,7Z,10Z,13Z,16Z)) + CDP-DG(18:2(9Z,12Z)/22:5(7Z,10Z,13Z,16Z,19Z)) => Cytidine monophosphate + CL(18:0/22:5(4Z,7Z,10Z,13Z,16Z)/18:2(9Z,12Z)/22:5(7Z,10Z,13Z,16Z,19Z)); catalysed by Cardiolipin synthase (CMP-forming) (Crls1)

## Linked pathways
Glycolysis via Dihydroxyacetone phosphate

## Proteins
Phosphatidate cytidylyltransferase (Cds2, G3V8W2); Phosphatidylglycerophosphatase and protein-tyrosine phosphatase 1 (Ptpmt1, G3V7B6); CDP-diacylglycerol--glycerol-3-phosphate 3-phosphatidyltransferase (Pgs1, D4A5W8); Cardiolipin synthase (CMP-forming) (Crls1, Q5U2V5); Glycerol-3-phosphate dehydrogenase [NAD(+)] (Gpd1l, D3ZAP9); Glycerol-3-phosphate acyltransferase 2, mitochondrial (Gpat2, D3ZI76); 1-acylglycerol-3-phosphate O-acyltransferase 1

## Metabolites
CDP-DG(18:0/22:5(4Z,7Z,10Z,13Z,16Z)); CDP-DG(18:2(9Z,12Z)/22:5(7Z,10Z,13Z,16Z,19Z)); CL(18:0/22:5(4Z,7Z,10Z,13Z,16Z)/18:2(9Z,12Z)/22:5(7Z,10Z,13Z,16Z,19Z)); Coenzyme A; Cytidine monophosphate; Cytidine triphosphate; Dihydroxyacetone phosphate; Glycerol 3-phosphate; Hydrogen Ion; LPA(18:0/0:0); NAD; NADH; Osbondoyl-CoA; PA(18:0/22:5(4Z,7Z,10Z,13Z,16Z)); PG(18:0/22:5(4Z,7Z,10Z,13Z,16Z)); PGP(18:0/22:5(4Z,7Z,10Z,13Z,16Z)); Phosphate; Pyrophosphate; Stearoyl-CoA; Water